Clostridium difficile 630 (csbl/Jenior_CdifficileGENRE_2021): Amino sugar and nucleotide sugar metabolism
Organism: Clostridioides difficile 630
17 reactions and 13 genes.
The model file names no subsystems; reactions are grouped by the subsystem or pathway that their identifiers have in BiGG, VMH, KEGG or MetaCyc, so a group may be only a fragment of its pathway.

reaction | equation | compartment | EC | gene rule | PMID
rxn01322_c: N-Acetylneuraminate pyruvate-lyase (N-acetyl-D-mannosamine-forming) | Neu5Ac <-> Pyruvate + N-Acetyl-D-mannosamine | cytosol | 2.7.1.59, 4.1.3.3, 4.2.1.66 | 272563.8.peg.2355 or 272563.8.peg.2355 | -
rxn00292_c: UDP-N-acetyl-D-glucosamine 2-epimerase | UDP + N-Acetyl-D-mannosamine -> H2O + UDP-N-acetylglucosamine | cytosol | 3.2.1.183, 5.1.3.14 | 272563.8.peg.1085 | -
rxn00295_c: UDP-N-acetyl-D-glucosamine 4-epimerase | UDP-N-acetylglucosamine <-> UDP-N-acetyl-D-galactosamine | cytosol | 5.1.3.2, 5.1.3.7 | 272563.8.peg.2839 | -
rxn00297_c: UDP-N-acetyl-D-glucosamine 2-epimerase | UDP-N-acetylglucosamine <-> UDP-N-acetyl-D-mannosamine | cytosol | 5.1.3.14 | 272563.8.peg.1085 | -
rxn01953_c: N-acetyl-D-mannosamine N-acetylmannosaminohydrolase | H2O + UDP-N-acetyl-D-mannosamine -> UDP + N-Acetyl-D-mannosamine | cytosol | 3.2.1.-, 5.1.3.14 | - | -
rxn01951_c: ATP:N-acyl-D-mannosamine 6-phosphotransferase | ATP + N-Acetyl-D-mannosamine -> ADP + H+ + N-Acetylmannosamine 6-phosphate | cytosol | 2.7.1.60 | 272563.8.peg.2351 | -
rxn01506_c: N-Acetyl-D-glucosamine 6-phosphate 2-epimerase | N-Acetyl-D-glucosamine 6-phosphate <-> N-Acetylmannosamine 6-phosphate | cytosol | 5.1.3.9 | 272563.8.peg.2356 | -
rxn00461_c: Phosphoenolpyruvate:UDP-N-acetyl-D-glucosamine 1-carboxyvinyl-transferase | UDP-N-acetylglucosamine + Phosphoenolpyruvate <-> Phosphate + UDP-N-acetylglucosamine enolpyruvate | cytosol | 2.5.1.7 | 272563.8.peg.139 | -
rxn02285_c: UDP-N-acetylmuramate:NADP+ oxidoreductase | NADP + UDP-MurNAc <-> NADPH + H+ + UDP-N-acetylglucosamine enolpyruvate | cytosol | 1.1.1.158, 1.3.1.98 | 272563.8.peg.3565 | -
rxn00293_c: UTP:N-acetyl-alpha-D-glucosamine-1-phosphate uridylyltransferase | UTP + N-Acetyl-D-glucosamine1-phosphate <-> PPi + UDP-N-acetylglucosamine | cytosol | 2.7.7.23 | - | -
rxn02975_c: CDP-3,6-dideoxy-D-glucose 2-epimerase | CDPparatose <-> CDPtyvelose | cytosol | 5.1.3.10 | 272563.8.peg.1085 | -
rxn01505_c: N-Acetyl-D-glucosamine 1-phosphate 1,6-phosphomutase | N-Acetyl-D-glucosamine 6-phosphate <-> N-Acetyl-D-glucosamine1-phosphate | cytosol | 5.4.2.3 | 272563.8.peg.1282 | -
rxn01074_c: UTP:alpha-D-xylose-1-phosphate uridylyltransferase | UTP + alpha-D-Xylose 1-phosphate <-> PPi + H+ + UDP-xylose | cytosol | 2.7.7.11 | 272563.8.peg.229 | -
rxn03638_c: Acetyl-CoA:D-glucosamine-1-phosphate N-acetyltransferase | Acetyl-CoA + D-Glucosamine1-phosphate -> CoA + H+ + N-Acetyl-D-glucosamine1-phosphate | cytosol | 2.3.1.157 | 272563.8.peg.3683 and 272563.8.peg.3683 | -
rxn01485_c: D-Glucosamine 1-phosphate 1,6-phosphomutase | D-Glucosamine1-phosphate <-> D-Glucosamine phosphate | cytosol | 5.4.2.10 | 272563.8.peg.135 | -
rxn00552_c: D-glucosamine-6-phosphate aminohydrolase (ketol isomerizing) | H2O + D-Glucosamine phosphate -> NH3 + D-fructose-6-phosphate | cytosol | 3.5.99.6 | 272563.8.peg.1062 | -
rxn01484_c: N-Acetyl-D-glucosamine-6-phosphate amidohydrolase | H2O + N-Acetyl-D-glucosamine 6-phosphate <-> Acetate + D-Glucosamine phosphate | cytosol | 3.5.1.25 | 272563.120.peg.1049 | -

Genes: 272563.8.peg.2355, 272563.8.peg.1085, 272563.8.peg.2839, 272563.8.peg.1282, 272563.8.peg.229, 272563.8.peg.2351, 272563.8.peg.1062, 272563.8.peg.2356, 272563.8.peg.3565, 272563.8.peg.139, 272563.8.peg.3683, 272563.8.peg.135, 272563.120.peg.1049